# Metabolic pathways - Eurytemora carolleeae (part 9 of 9)
KEGG pathway eaf01100
Organism: Eurytemora carolleeae (Eukaryotes > Animals > other Arthropods > Crustaceans)
The steps and any description are KEGG's general ones. This genome's genes are matched to them by orthology.

Further reactions
* Glutaminyl-tRNA <=> L-Glutamyl-tRNA(Gln). Glutaminyl-tRNA + L-Glutamate + Orthophosphate + ADP <=> L-Glutamyl-tRNA(Gln) + L-Glutamine + ATP + H2O (R03905, EC 6.3.5.7). Catalysed by aspartyl-tRNA(Asn)/glutamyl-tRNA(Gln) amidotransferase subunit A: GatA (111699837); aspartyl-tRNA(Asn)/glutamyl-tRNA(Gln) amidotransferase subunit B: GatB (111709998); aspartyl-tRNA(Asn)/glutamyl-tRNA(Gln) amidotransferase subunit C: GatC (111709738).
* 3-Hydroxyisovaleryl-CoA <=> 3-Methylcrotonyl-CoA. 3-Hydroxyisovaleryl-CoA <=> 3-Methylcrotonyl-CoA + H2O (R04137, EC 4.2.1.17). Catalysed by enoyl-CoA hydratase: Echs1; enoyl-CoA hydratase / long-chain 3-hydroxyacyl-CoA dehydrogenase: Mtpalpha.
* 2-Acyl-1-alkyl-sn-glycero-3-phosphate <=> 1-Alkyl-2-acylglycerol. 2-Acyl-1-alkyl-sn-glycero-3-phosphate + H2O <=> 1-Alkyl-2-acylglycerol + Orthophosphate (R04162, EC 3.1.3.4). Catalysed by phospholipid phosphatase: 111698330, 111699437, 111702610, 111709828.
* Globoside <=> alpha-D-Galactosyl-(1->4)-beta-D-galactosyl-(1->4)-beta-D-glucosyl-(1<->1)-ceramide. alpha-D-Galactosyl-(1->4)-beta-D-galactosyl-(1->4)-beta-D-glucosyl-(1<->1)-ceramide + N-Acetyl-D-galactosamine <=> Globoside + H2O (R04184, EC 3.2.1.52). Catalysed by hexosaminidase: 111706453, Hexo1.
* alpha-D-Galactosyl-(1->4)-beta-D-galactosyl-(1->4)-beta-D-glucosyl-(1<->1)-ceramide <=> Lactosylceramide. alpha-D-Galactosyl-(1->4)-beta-D-galactosyl-(1->4)-beta-D-glucosyl-(1<->1)-ceramide + H2O <=> D-Galactose + Lactosylceramide (R03618, EC 3.2.1.22). Catalysed by alpha-galactosidase: 111704098.
* (2S,3S)-3-Hydroxy-2-methylbutanoyl-CoA <=> 2-Methylacetoacetyl-CoA. (2S,3S)-3-Hydroxy-2-methylbutanoyl-CoA + NAD+ <=> 2-Methylacetoacetyl-CoA + NADH + H+ (R04203, EC 1.1.1.178, 1.1.1.35). Catalysed by 3-hydroxyacyl-CoA dehydrogenase: 111705078, 111715616; 3-hydroxyacyl-CoA dehydrogenase / 3-hydroxy-2-methylbutyryl-CoA dehydrogenase: scu (111700268).
* (2S,3S)-3-Hydroxy-2-methylbutanoyl-CoA <=> 2-Methylbut-2-enoyl-CoA. (2S,3S)-3-Hydroxy-2-methylbutanoyl-CoA <=> 2-Methylbut-2-enoyl-CoA + H2O (R04204, EC 4.2.1.17). Catalysed by enoyl-CoA hydratase: Echs1; enoyl-CoA hydratase / long-chain 3-hydroxyacyl-CoA dehydrogenase: Mtpalpha.
* 2-Methylbut-2-enoyl-CoA <=> (S)-2-Methylbutanoyl-CoA. (S)-2-Methylbutanoyl-CoA + Acceptor <=> 2-Methylbut-2-enoyl-CoA + Reduced acceptor (R03172, EC 1.3.8.1, 1.3.8.7). Catalysed by butyryl-CoA dehydrogenase: Arc42; acyl-CoA dehydrogenase: Mcad, 111707888.
* 2-Aminoethylphosphonate <=> CMP-2-aminoethylphosphonate. CTP + 2-Aminoethylphosphonate <=> Diphosphate + CMP-2-aminoethylphosphonate (R04247, EC 2.7.7.14). Catalysed by ethanolamine-phosphate cytidylyltransferase: Pect.
* CMP-2-aminoethylphosphonate <=> Diacylglyceryl-2-aminoethylphosphonate. CMP-2-aminoethylphosphonate + 1,2-Diacyl-sn-glycerol <=> CMP + Diacylglyceryl-2-aminoethylphosphonate (R04920, EC 2.7.8.1). Catalysed by ethanolaminephosphotransferase: 111712615; choline/ethanolamine phosphotransferase: bbc.
* O-1-Alk-1-enyl-2-acyl-sn-glycero-3-phosphoethanolamine <=> 1-Alkyl-2-acylglycerophosphoethanolamine. 1-Alkyl-2-acylglycerophosphoethanolamine + 2 Ferrocytochrome b5 + Oxygen + 2 H+ <=> O-1-Alk-1-enyl-2-acyl-sn-glycero-3-phosphoethanolamine + 2 Ferricytochrome b5 + 2 H2O (R04571, EC 1.14.19.77). Catalysed by plasmanylethanolamine desaturase: Kua (111714086).
* O-1-Alk-1-enyl-2-acyl-sn-glycero-3-phosphoethanolamine <=> 1-Alkenyl-2-acylglycerol. O-1-Alk-1-enyl-2-acyl-sn-glycero-3-phosphoethanolamine + CMP <=> 1-Alkenyl-2-acylglycerol + CDP-ethanolamine (R07384, EC 2.7.8.1). Catalysed by ethanolaminephosphotransferase: 111712615; choline/ethanolamine phosphotransferase: bbc.
* O-1-Alk-1-enyl-2-acyl-sn-glycero-3-phosphoethanolamine <=> 2-Acyl-1-(1-alkenyl)-sn-glycero-3-phosphate. O-1-Alk-1-enyl-2-acyl-sn-glycero-3-phosphoethanolamine + H2O <=> 2-Acyl-1-(1-alkenyl)-sn-glycero-3-phosphate + Ethanolamine (R07385, EC 3.1.4.4). Catalysed by phospholipase D1/2: 111695629, 111698486, 111698596, 111714975; phospholipase D3/4: 111705186.
* Phosphatidylinositol-3,4,5-trisphosphate <=> 1-Phosphatidyl-D-myo-inositol 4,5-bisphosphate. Phosphatidylinositol-3,4,5-trisphosphate + H2O <=> 1-Phosphatidyl-D-myo-inositol 4,5-bisphosphate + Orthophosphate (R04513, EC 3.1.3.67). Catalysed by phosphatidylinositol-3,4,5-trisphosphate 3-phosphatase and dual-specificity protein phosphatase PTEN: 111704033.
* Phosphatidylinositol-3,4,5-trisphosphate <=> 1-Phosphatidyl-D-myo-inositol 4,5-bisphosphate. ATP + 1-Phosphatidyl-D-myo-inositol 4,5-bisphosphate <=> ADP + Phosphatidylinositol-3,4,5-trisphosphate (R04545, EC 2.7.1.153). Catalysed by phosphatidylinositol-4,5-bisphosphate 3-kinase catalytic subunit alpha/beta/delta: 111700386, 111701797.
* D-Galactosyl-N-acetyl-D-galactosaminyl-(N-acetylneuraminyl)-D-galactosyl-D-glucosylceramide <=> N-Acetyl-D-galactosaminyl-(N-acetylneuraminyl)-D-galactosyl-D-glucosylceramide. D-Galactosyl-N-acetyl-D-galactosaminyl-(N-acetylneuraminyl)-D-galactosyl-D-glucosylceramide + H2O <=> N-Acetyl-D-galactosaminyl-(N-acetylneuraminyl)-D-galactosyl-D-glucosylceramide + D-Galactose (R04633, EC 3.2.1.23). Catalysed by beta-galactosidase: 111711760.
* N-Acetyl-D-galactosaminyl-(N-acetylneuraminyl)-D-galactosyl-D-glucosylceramide <=> GM3. N-Acetyl-D-galactosaminyl-(N-acetylneuraminyl)-D-galactosyl-D-glucosylceramide + H2O <=> GM3 + N-Acetyl-D-galactosamine (R04586, EC 3.2.1.52). Catalysed by hexosaminidase: 111706453, Hexo1.
* 5-Hydroxyindoleacetaldehyde <=> 5-Hydroxyindoleacetate. 5-Hydroxyindoleacetaldehyde + NAD+ + H2O <=> 5-Hydroxyindoleacetate + H+ + NADH (R04903, EC 1.2.1.3). Catalysed by aldehyde dehydrogenase (NAD+): 111695024, 111695716, 111697558, 111707955, 111712006; aldehyde dehydrogenase family 7 member A1: Aldh7A1.
* 5-Hydroxykynurenamine <=> 4,6-Dihydroxyquinoline. 5-Hydroxykynurenamine + H2O + Oxygen <=> 4,6-Dihydroxyquinoline + Ammonia + Hydrogen peroxide + H2O (R04908, EC 1.4.3.4). Catalysed by monoamine oxidase: shps.
* 5-Hydroxykynurenamine <=> 5-Hydroxykynurenine. 5-Hydroxykynurenamine + CO2 <=> 5-Hydroxykynurenine (R04909, EC 4.1.1.28). Catalysed by aromatic-L-amino-acid/L-tryptophan decarboxylase: 111697902.
* Se-Methyl-L-selenocysteine <=> Methaneselenol. Se-Methyl-L-selenocysteine + H2O <=> Pyruvate + Ammonia + Methaneselenol (R09366, EC 4.4.1.1, 4.4.1.13). Catalysed by kynurenine---oxoglutarate transaminase / cysteine-S-conjugate beta-lyase / glutamine---phenylpyruvate transaminase: Kyat; cystathionine gamma-lyase: Cth.
* L-Selenocystathionine <=> Selenohomocysteine. L-Selenocystathionine + H2O <=> Selenohomocysteine + Ammonia + Pyruvate (R04941, EC 4.4.1.13). Catalysed by kynurenine---oxoglutarate transaminase / cysteine-S-conjugate beta-lyase / glutamine---phenylpyruvate transaminase: Kyat.
* Selenohomocysteine <=> L-Selenomethionine. Selenohomocysteine + 5-Methyltetrahydropteroyltri-L-glutamate <=> L-Selenomethionine + Tetrahydropteroyltri-L-glutamate (R09365, EC 2.1.1.13). Catalysed by 5-methyltetrahydrofolate--homocysteine methyltransferase: 111700666.
* L-Selenomethionine <=> Methaneselenol. L-Selenomethionine + H2O <=> Methaneselenol + Ammonia + 2-Oxobutanoate (R04770, EC 4.4.1.1). Catalysed by cystathionine gamma-lyase: Cth.
* L-Selenomethionine <=> Selenomethionyl-tRNA(Met). ATP + L-Selenomethionine + tRNA(Met) <=> AMP + Diphosphate + Selenomethionyl-tRNA(Met) (R04773, EC 6.1.1.10). Catalysed by methionyl-tRNA synthetase: MetRS (111697356), MetRS-m (111718144).
* D-Urobilinogen <=> Bilirubin beta-diglucuronide. Bilirubin beta-diglucuronide + 2 H2O + 3 Reduced acceptor <=> D-Urobilinogen + 2 D-Glucuronate + 3 Acceptor (R04979, EC 3.2.1.31). Catalysed by beta-glucuronidase: 111703773.
* GA1 <=> GA2. GA1 + H2O <=> GA2 + D-Galactose (R05112, EC 3.2.1.23). Catalysed by beta-galactosidase: 111711760.
* GA2 <=> Lactosylceramide. GA2 + H2O <=> Lactosylceramide + N-Acetyl-D-galactosamine (R03492, EC 3.2.1.52). Catalysed by hexosaminidase: 111706453, Hexo1.
* trans-3-Chloroacrylic acid <=> trans-3-Chloroallyl aldehyde. trans-3-Chloroallyl aldehyde + H2O <=> trans-3-Chloroacrylic acid + 2 H+ (R05237, EC 1.2.1.3). Catalysed by aldehyde dehydrogenase (NAD+): 111695024, 111695716, 111697558, 111707955, 111712006.
* trans-3-Chloroallyl aldehyde <=> trans-3-Chloro-2-propene-1-ol. trans-3-Chloro-2-propene-1-ol + NAD+ <=> trans-3-Chloroallyl aldehyde + NADH + H+ (R05233, EC 1.1.1.1). Catalysed by S-(hydroxymethyl)glutathione dehydrogenase / alcohol dehydrogenase: Fdh, 111700050, 111715141.
* cis-3-Chloroacrylic acid <=> cis-3-Chloroallyl aldehyde. cis-3-Chloroallyl aldehyde + H2O <=> cis-3-Chloroacrylic acid + 2 H+ (R05238, EC 1.2.1.3). Catalysed by aldehyde dehydrogenase (NAD+): 111695024, 111695716, 111697558, 111707955, 111712006.
* cis-3-Chloroallyl aldehyde <=> cis-3-Chloro-2-propene-1-ol. cis-3-Chloro-2-propene-1-ol + NAD+ <=> cis-3-Chloroallyl aldehyde + NADH + H+ (R05234, EC 1.1.1.1). Catalysed by S-(hydroxymethyl)glutathione dehydrogenase / alcohol dehydrogenase: Fdh, 111700050, 111715141.
* Chloroacetic acid <=> Chloroacetaldehyde. Chloroacetaldehyde + NAD+ + H2O <=> Chloroacetic acid + NADH + H+ (R05286, EC 1.2.1.3). Catalysed by aldehyde dehydrogenase (NAD+): 111695024, 111695716, 111697558, 111707955, 111712006.
* 1-Phosphatidyl-1D-myo-inositol 3,5-bisphosphate <=> 1-Phosphatidyl-1D-myo-inositol 3-phosphate. ATP + 1-Phosphatidyl-1D-myo-inositol 3-phosphate <=> ADP + 1-Phosphatidyl-1D-myo-inositol 3,5-bisphosphate (R05802, EC 2.7.1.150). Catalysed by 1-phosphatidylinositol-3-phosphate 5-kinase: fab1 (111711402).
* Forssman antigen <=> Globoside. H2O + Forssman antigen <=> N-Acetyl-D-galactosamine + Globoside (R05966, EC 3.2.1.49). Catalysed by alpha-N-acetylgalactosaminidase: 111696100, 111702601.
* Globo-H <=> Galactosylgloboside. GDP-L-fucose + Galactosylgloboside <=> GDP + Globo-H (R05968, EC 2.4.1.69). Catalysed by galactoside 2-L-fucosyltransferase 1/2: 111697555, 111698433, 111698456, 111700124, 111700941, 111701088, 111703567, 111703690, 111708462, 111709293, 111713736.
* L-Allothreonine <=> Glycine. L-Allothreonine <=> Glycine + Acetaldehyde (R06171, EC 4.1.2.48). Catalysed by threonine aldolase: 111696140.
* Gal-TypeIIA glycolipid <=> Type IIIH glycolipid. GDP-L-fucose + Gal-TypeIIA glycolipid <=> GDP + Type IIIH glycolipid (R06031, EC 2.4.1.69). Catalysed by galactoside 2-L-fucosyltransferase 1/2: 111697555, 111698433, 111698456, 111700124, 111700941, 111701088, 111703567, 111703690, 111708462, 111709293, 111713736.
* 11H-14,15-EETA <=> 15(S)-HPETE. 15(S)-HPETE <=> 11H-14,15-EETA (R07043, EC 1.14.14.1). Catalysed by cytochrome P450 family 2 subfamily J: 111695177, 111696904, 111696905, 111698334, 111704925, 111704939, 111706377, 111709242, 111713706, 111717082, 111717477, 111718077.
* 15(S)-HPETE <=> (15S)-15-Hydroxy-5,8,11-cis-13-trans-eicosatetraenoate. 2 Glutathione + 15(S)-HPETE <=> Glutathione disulfide + (15S)-15-Hydroxy-5,8,11-cis-13-trans-eicosatetraenoate + H2O (R07035, EC 1.11.1.12). Catalysed by phospholipid-hydroperoxide glutathione peroxidase: Gtpx, 111712316.
* 15(S)-HPETE <=> 15H-11,12-EETA (R07042, EC 1.14.14.1). Catalysed by cytochrome P450 family 2 subfamily J: 111695177, 111696904, 111696905, 111698334, 111704925, 111704939, 111706377, 111709242, 111713706, 111717082, 111717477, 111718077.
* 15H-11,12-EETA <=> 11,12,15-THETA. 15H-11,12-EETA + H2O <=> 11,12,15-THETA (R07044, EC 1.14.14.1). Catalysed by cytochrome P450 family 2 subfamily J: 111695177, 111696904, 111696905, 111698334, 111704925, 111704939, 111706377, 111709242, 111713706, 111717082, 111717477, 111718077.
* 11H-14,15-EETA <=> 11,14,15-THETA. 11H-14,15-EETA + H2O <=> 11,14,15-THETA (R07045, EC 1.14.14.1). Catalysed by cytochrome P450 family 2 subfamily J: 111695177, 111696904, 111696905, 111698334, 111704925, 111704939, 111706377, 111709242, 111713706, 111717082, 111717477, 111718077.
* 19(S)-HETE <=> Arachidonate. Arachidonate + [Reduced NADPH---hemoprotein reductase] + Oxygen <=> 19(S)-HETE + [Oxidized NADPH---hemoprotein reductase] + H2O (R07046, EC 1.14.14.1). Catalysed by cytochrome P450 family 2 subfamily J: 111695177, 111696904, 111696905, 111698334, 111704925, 111704939, 111706377, 111709242, 111713706, 111717082, 111717477, 111718077.
* 9(10)-EpOME <=> Linoleate. Linoleate + Oxygen + NADPH + H+ <=> 9(10)-EpOME + NADP+ + H2O (R07055, EC 1.14.14.1). Catalysed by cytochrome P450 family 2 subfamily J: 111695177, 111696904, 111696905, 111698334, 111704925, 111704939, 111706377, 111709242, 111713706, 111717082, 111717477, 111718077; cytochrome P450 family 3 subfamily A: 111712343, 111712470.
* 12(13)-EpOME <=> Linoleate. Linoleate + Oxygen + NADPH + H+ <=> 12(13)-EpOME + NADP+ + H2O (R07056, EC 1.14.14.1). Catalysed by cytochrome P450 family 2 subfamily J: 111695177, 111696904, 111696905, 111698334, 111704925, 111704939, 111706377, 111709242, 111713706, 111717082, 111717477, 111718077; cytochrome P450 family 3 subfamily A: 111712343, 111712470.
* D-Arabitol <=> D-Xylulose. D-Arabitol + NADP+ <=> D-Xylulose + NADPH + H+ (R07143, EC 1.1.1.287). Catalysed by D-arabinitol dehydrogenase (NADP+): 111702938.
* D-Arabitol <=> D-Ribulose. D-Arabitol + NADP+ <=> D-Ribulose + NADPH + H+ (R07144, EC 1.1.1.287). Catalysed by D-arabinitol dehydrogenase (NADP+): 111702938.
* 1-(1-Alkenyl)-sn-glycero-3-phosphoethanolamine <=> O-1-Alk-1-enyl-2-acyl-sn-glycero-3-phosphoethanolamine. O-1-Alk-1-enyl-2-acyl-sn-glycero-3-phosphoethanolamine + H2O <=> 1-(1-Alkenyl)-sn-glycero-3-phosphoethanolamine + Carboxylate (R07379, EC 3.1.1.4). Catalysed by secretory phospholipase A2: GXIVsPLA2, 111706257, 111708238, 111711922, 111716294; phospholipase B1, membrane-associated: 111697031; calcium-independent phospholipase A2: iPLA2-VIA.
* 1-(1-Alkenyl)-sn-glycero-3-phosphoethanolamine <=> 1-(1-Alkenyl)-sn-glycerol. 1-(1-Alkenyl)-sn-glycero-3-phosphoethanolamine + H2O <=> 1-(1-Alkenyl)-sn-glycerol + Ethanolamine phosphate (R07380, EC 3.1.4.-). Catalysed by ectonucleotide pyrophosphatase/phosphodiesterase family member 6: 111700330, 111710709.
* 1-(1-Alkenyl)-sn-glycero-3-phosphoethanolamine <=> 1-(1-Alkenyl)-sn-glycero-3-phosphate. 1-(1-Alkenyl)-sn-glycero-3-phosphoethanolamine + H2O <=> 1-(1-Alkenyl)-sn-glycero-3-phosphate + Ethanolamine (R07388, EC 3.1.4.39). Catalysed by lysophospholipase D: 111698958.
* 9-cis-Retinol <=> 9-cis-Retinal. 9-cis-Retinol + NADP+ <=> 9-cis-Retinal + NADPH + H+ (R08383, EC 1.1.1.-). Catalysed by dehydrogenase/reductase SDR family member 4: 111702513; retinol dehydrogenase 12: 111695737, 111698518, 111700239, 111701298, 111704230, 111708214, 111710814, 111717830.
* N-Acetyl-D-galactosamine <=> N-Acetyl-alpha-D-galactosamine 1-phosphate. N-Acetyl-D-galactosamine + ATP <=> N-Acetyl-alpha-D-galactosamine 1-phosphate + ADP (R08967, EC 2.7.1.157). Catalysed by N-acetylgalactosamine kinase: 111707425.
* Chlorophyll b <=> Chlorophyllide b. Chlorophyll b + H2O <=> Chlorophyllide b + Phytol (R09068, EC 3.1.1.14). Catalysed by chlorophyllase: 111710345, 111713932.
* Links Long-chain acyl-CoA and CoA. Long-chain acyl-CoA + H2O <=> Long-chain fatty acid + CoA (R09450, EC 3.1.2.2). Catalysed by acyl-coenzyme A thioesterase 1/2/4: 111697602; acyl-coenzyme A thioesterase MBLAC2: 111696935.
* Prostaglandin F2alpha <=> Prostaglandin H2. Thioredoxin + Prostaglandin H2 <=> Thioredoxin disulfide + Prostaglandin F2alpha (R09506, EC 1.11.1.20). Catalysed by prostamide/prostaglandin F2alpha synthase: 111699676.
* Phosphatidylinositol-3,4,5-trisphosphate <=> 1-Phosphatidyl-1D-myo-inositol 3,4-bisphosphate. Phosphatidylinositol-3,4,5-trisphosphate + H2O <=> 1-Phosphatidyl-1D-myo-inositol 3,4-bisphosphate + Orthophosphate (R09827, EC 3.1.3.36). Catalysed by inositol polyphosphate 5-phosphatase INPP5B/F: Ocrl; inositol polyphosphate 5-phosphatase INPP5E: 111707583; synaptojanin: Synj.
* Leukotriene C4 <=> Leukotriene D4. Leukotriene C4 + H2O <=> Leukotriene D4 + L-Glutamate (R09875, EC 3.4.19.14). Catalysed by gamma-glutamyltranspeptidase / glutathione hydrolase / leukotriene-C4 hydrolase: 111696031, 111699539, 111700231, 111701117, 111712598, 111714732.
* 1D-chiro-Inositol <=> 1-Keto-D-chiro-inositol. 1D-chiro-Inositol + NAD+ <=> 1-Keto-D-chiro-inositol + NADH + H+ (R09951, EC 1.1.1.369). Catalysed by myo-inositol 2-dehydrogenase / D-chiro-inositol 1-dehydrogenase: 111704521.
* 2,3-Epoxymenaquinone <=> Menaquinone. 2,3-Epoxymenaquinone + Dithiothreitol <=> Menaquinone + Oxidized dithiothreitol + H2O (R09992, EC 1.17.4.4). Catalysed by vitamin-K-epoxide reductase (warfarin-sensitive): Vkor.
* Very-long-chain (3R)-3-hydroxyacyl-CoA <=> Very-long-chain 3-oxoacyl-CoA. Very-long-chain (3R)-3-hydroxyacyl-CoA + NADP+ <=> Very-long-chain 3-oxoacyl-CoA + NADPH + H+ (R10826, EC 1.1.1.330). Catalysed by 17beta-estradiol 17-dehydrogenase / very-long-chain 3-oxoacyl-CoA reductase: 111696698, 111697975, 111715426.
* Very-long-chain (3R)-3-hydroxyacyl-CoA <=> Very-long-chain trans-2,3-dehydroacyl-CoA. Very-long-chain (3R)-3-hydroxyacyl-CoA <=> Very-long-chain trans-2,3-dehydroacyl-CoA + H2O (R10827, EC 4.2.1.134). Catalysed by very-long-chain (3R)-3-hydroxyacyl-CoA dehydratase: Hacd1 (111705648), Hacd2 (111707972).
* 1-Phosphatidyl-1D-myo-inositol 3,5-bisphosphate <=> 1-Phosphatidyl-1D-myo-inositol 5-phosphate. 1-Phosphatidyl-1D-myo-inositol 3,5-bisphosphate + H2O <=> 1-Phosphatidyl-1D-myo-inositol 5-phosphate + Orthophosphate (R10928, EC 3.1.3.95). Catalysed by myotubularin-related protein 1/2: 111706697; myotubularin-related protein 3/4: 111710534; myotubularin-related protein 6/7/8: 111718125.
* 1-Phosphatidyl-1D-myo-inositol 5-phosphate <=> 1-Phosphatidyl-D-myo-inositol 4,5-bisphosphate. ATP + 1-Phosphatidyl-1D-myo-inositol 5-phosphate <=> ADP + 1-Phosphatidyl-D-myo-inositol 4,5-bisphosphate (R05803, EC 2.7.1.149). Catalysed by 1-phosphatidylinositol-5-phosphate 4-kinase: 111705330, 111706211.
* (S)-2-Aminobutanoate <=> 2-Oxobutanoate. (S)-2-Aminobutanoate + 2-Oxoglutarate <=> 2-Oxobutanoate + L-Glutamate (R10991, EC 2.6.1.42). Catalysed by branched-chain amino acid aminotransferase: Bcat.
* (S)-2-Aminobutanoate <=> 2-Oxobutanoate. L-Alanine + 2-Oxobutanoate <=> Pyruvate + (S)-2-Aminobutanoate (R10992, EC 2.6.1.44). Catalysed by alanine-glyoxylate transaminase / (R)-3-amino-2-methylpropionate-pyruvate transaminase: 111702699.
* (S)-2-Aminobutanoate <=> gamma-L-Glutamyl-L-2-aminobutyrate. ATP + L-Glutamate + (S)-2-Aminobutanoate <=> ADP + Orthophosphate + gamma-L-Glutamyl-L-2-aminobutyrate (R10993, EC 6.3.2.2). Catalysed by glutamate---cysteine ligase catalytic subunit: Gclc; glutamate---cysteine ligase regulatory subunit: Gclm.
* gamma-L-Glutamyl-L-2-aminobutyrate <=> Ophthalmate. ATP + gamma-L-Glutamyl-L-2-aminobutyrate + Glycine <=> ADP + Orthophosphate + Ophthalmate (R10994, EC 6.3.2.3). Catalysed by glutathione synthase: 111704989.
* 1-Phosphatidyl-1D-myo-inositol 3,5-bisphosphate <=> 1-Phosphatidyl-1D-myo-inositol 3-phosphate. 1-Phosphatidyl-1D-myo-inositol 3,5-bisphosphate + H2O <=> 1-Phosphatidyl-1D-myo-inositol 3-phosphate + Orthophosphate (R12124, EC 3.1.3.-). Catalysed by phosphatidylinositol 3,5-bisphosphate 5-phosphatase: FIG4 (111706219).
* Polyprenol <=> Dolichol. Dolichol + NADP+ <=> Polyprenol + NADPH + H+ (R12299, EC 1.3.1.94). Catalysed by 3-oxo-5-alpha-steroid 4-dehydrogenase 3 / polyprenol reductase: 111709087.
* Dolichol <=> Dolichyl phosphate. CTP + Dolichol <=> CDP + Dolichyl phosphate (R01018, EC 2.7.1.108). Catalysed by dolichol kinase: Dolk (111705114).
* Dolichol <=> Dolichal. Dolichol + NADP+ <=> Dolichal + NADPH + H+ (R13403, EC 1.1.1.441). Catalysed by polyprenol dehydrogenase [NAD(P)H]: 111696738.
* Dolichal <=> ditrans,polycis-Polyprenal. Dolichal + NADP+ <=> ditrans,polycis-Polyprenal + NADPH + H+ (R13444, EC 1.3.1.94). Catalysed by 3-oxo-5-alpha-steroid 4-dehydrogenase 3 / polyprenol reductase: 111709087.
* C22972 <=> C22966 + Hexadecanoic acid. C22972 + H2O <=> C22966 + Hexadecanoic acid (R12687, EC 3.-.-.-). Catalysed by GPI inositol-deacylase: 111715886.
* C22966 <=> C22967. C22966 + H2O <=> C22967 + Unsaturated fatty acid (R13395, EC 3.1.1.-). Catalysed by post-GPI attachment to proteins factor 3: PGAP3.
* Polyprenol <=> ditrans,polycis-Polyprenal. Polyprenol + NAD+ <=> ditrans,polycis-Polyprenal + NADH + H+ (R13402, EC 1.1.1.441). Catalysed by polyprenol dehydrogenase [NAD(P)H]: 111696738.
* Acyl-[acyl-carrier protein] + Malonyl-[acyl-carrier protein] <=> 3-Oxoacyl-[acyl-carrier protein] + CO2 + Acyl-carrier protein (R02768, EC 2.3.1.179). Catalysed by 3-oxoacyl-[acyl-carrier-protein] synthase II: 111711883.

Other genes on the map
* RFeSP (111709541): cytochrome b-c1 complex subunit Rieske, mitochondrial isoform X1 [K00411; EC 7.1.1.8]
* UQCR-C2 (111706870): cytochrome b-c1 complex subunit 2, mitochondrial [K00415]
* 111697413: cytochrome b-c1 complex subunit 6, mitochondrial [K00416]
* 111710998: cytochrome b-c1 complex subunit 6, mitochondrial [K00416]
* 111703030: cytochrome b-c1 complex subunit 7 [K00417]
* UQCR-Q (111717172): cytochrome b-c1 complex subunit 8 [K00418]
* Hsepi (111700314): D-glucuronyl C5-epimerase [K01793; EC 5.1.3.17]
* ATPsynB (111707085): ATP synthase subunit b, mitochondrial [K02127]
* 111702804: ATP synthase lipid-binding protein, mitochondrial isoform X1 [K02128]
* 111715222: ATP synthase lipid-binding protein, mitochondrial-like [K02128]
* 111715223: ATP synthase lipid-binding protein, mitochondrial-like [K02128]
* ATPsynE (111701767): ATP synthase subunit e, mitochondrial [K02129]
* ATPsynF (111701735): putative ATP synthase subunit f, mitochondrial [K02130]
* 111701707: ATP synthase-coupling factor 6, mitochondrial-like [K02131]
* 111705965: ATP synthase-coupling factor 6, mitochondrial [K02131]
* blw (111709822): ATP synthase subunit alpha, mitochondrial [K02132]
* ATPsynbeta (111695136): ATP synthase subunit beta, mitochondrial [K02133; EC 7.1.2.2]
* ATPsyndelta (111699890): ATP synthase subunit delta, mitochondrial [K02134]
* ATPsyngamma (111696542): ATP synthase subunit gamma, mitochondrial [K02136]
* ATPsynO (111701766): ATP synthase subunit O, mitochondrial [K02137]
* ATPsynD (111701495): ATP synthase subunit d, mitochondrial [K02138]
* 111702202: ATP synthase subunit g, mitochondrial [K02140]
* 111714786: ATP synthase subunit g, mitochondrial-like isoform X1 [K02140]
* VhaSFD (111709600): V-type proton ATPase subunit H [K02144]
* 111697030: V-type proton ATPase catalytic subunit A [K02145; EC 7.1.2.2]
* VhaAC39-1 (111713273): V-type proton ATPase subunit d [K02146]
* Vha55 (111709599): V-type proton ATPase subunit B [K02147]
* Vha44 (111713666): V-type proton ATPase subunit C [K02148]
* 111713667: V-type proton ATPase subunit D [K02149]
* 111717647: V-type proton ATPase subunit D [K02149]
* Vha26 (111704957): V-type proton ATPase subunit E [K02150]
* Vha14-1 (111717612): V-type proton ATPase subunit F [K02151]
* 111703521: V-type proton ATPase subunit G-like [K02152]
* 111709664: V-type proton ATPase subunit G [K02152]
* 111697039: V-type proton ATPase subunit e 1 [K02153]
* 111712260: V-type proton ATPase subunit e 2-like isoform X1 [K02153]
* 111695191: V-type proton ATPase 116 kDa subunit a-like isoform X1 [K02154]
* 111708809: V-type proton ATPase 16 kDa proteolipid subunit [K02155]
* Cox11 (111700049): cytochrome c oxidase assembly protein COX11, mitochondrial [K02258]
* COX2 (54124856): cytochrome c oxidase subunit 2 [K02261]
* 111702477: LOW QUALITY PROTEIN: uncharacterized protein LOC111702477 [K02262]
* 111712406: cytochrome c oxidase subunit 4 isoform 2, mitochondrial [K02263]
* COX5A (111695289): cytochrome c oxidase subunit 5A, mitochondrial [K02264]
* 111699886: cytochrome c oxidase subunit 5B, mitochondrial [K02265]
* 111708342: cytochrome c oxidase subunit 5B, mitochondrial [K02265]
* 111698268: cytochrome c oxidase subunit 7A1, mitochondrial [K02270]
* 111711386: cytochrome c oxidase subunit 7C, mitochondrial [K02272]
* 111696435: fucose mutarotase [K02431; EC 5.1.3.29]
* Oscillin (111713650): glucosamine-6-phosphate isomerase isoform X1 [K02564; EC 3.5.99.6]
* 111708190: acetyl-coenzyme A transporter 1 [K03372; EC 2.3.1.-]
* VhaPPA1-1 (111704791): V-type proton ATPase 21 kDa proteolipid subunit [K03661]
* VhaAC45 (111709580): uncharacterized protein LOC111709580 [K03662]
* ND-18 (111696070): NADH dehydrogenase [ubiquinone] iron-sulfur protein 4, mitochondrial [K03937]
* 111714905: uncharacterized protein LOC111714905 [K03938]
* ND-13A (111714759): NADH dehydrogenase [ubiquinone] iron-sulfur protein 6, mitochondrial [K03939]
* 111698576: cytochrome c oxidase subunit NDUFA4 [K03948]
* 111713292: cytochrome c oxidase subunit NDUFA4 [K03948]
* 111714087: uncharacterized protein LOC111714087 isoform X1 [K03948]
* ND-13B (111711280): NADH dehydrogenase [ubiquinone] 1 alpha subcomplex subunit 5 [K03949]
* ND-B14 (111701001): NADH dehydrogenase [ubiquinone] 1 alpha subcomplex subunit 6 [K03950]
* 111713469: NADH dehydrogenase [ubiquinone] 1 alpha subcomplex subunit 7 [K03951]
* ND-19 (111710172): NADH dehydrogenase [ubiquinone] 1 alpha subcomplex subunit 8 [K03952]
* ND-39 (111703971): NADH dehydrogenase [ubiquinone] 1 alpha subcomplex subunit 9, mitochondrial-like [K03953]
* ND-42 (111702749): NADH dehydrogenase [ubiquinone] 1 alpha subcomplex subunit 10, mitochondrial [K03954]
* ND-ACP (111705977): acyl carrier protein, mitochondrial [K03955]
* 111715948: acyl carrier protein, mitochondrial [K03955]
* 111702838: NADH dehydrogenase [ubiquinone] 1 beta subcomplex subunit 2, mitochondrial [K03958]
* ND-B12 (111703828): NADH dehydrogenase [ubiquinone] 1 beta subcomplex subunit 3 [K03959]
* ND-B15 (111700393): uncharacterized protein LOC111700393 [K03960]
* ND-SGDH (111708789): NADH dehydrogenase [ubiquinone] 1 beta subcomplex subunit 5, mitochondrial-like [K03961]
* ND-B17 (111713261): uncharacterized protein LOC111713261 [K03962]
* ND-B18 (111714901): NADH dehydrogenase [ubiquinone] 1 beta subcomplex subunit 7 [K03963]
* ND-ASHI (111703117): NADH dehydrogenase [ubiquinone] 1 beta subcomplex subunit 8, mitochondrial [K03964]
* ND-B22 (111704705): NADH dehydrogenase [ubiquinone] 1 beta subcomplex subunit 9 [K03965]
* ND-PDSW (111704016): NADH dehydrogenase [ubiquinone] 1 beta subcomplex subunit 10 [K03966]
* ND-B14.5B (111707474): uncharacterized protein LOC111707474 [K03968]
* GAA1 (111710169): glycosylphosphatidylinositol anchor attachment 1 protein [K05289]
* 111718212: putative GPI-anchor transamidase [K05290]
* PIG-S (111711069): GPI transamidase component PIG-S [K05291]
* PIG-T (111697514): GPI transamidase component PIG-T-like [K05292]
* PIG-U (111696376): phosphatidylinositol glycan anchor biosynthesis class U protein [K05293]
* 111703125: cytochrome c [K08738]
* 111709479: cytochrome c [K08738]
* 111712314: cytochrome c [K08738]
* ND-B17.2 (111700703): probable NADH dehydrogenase [ubiquinone] 1 alpha subcomplex subunit 12 [K11352]
* ND-B16.6 (111695582): NADH dehydrogenase [ubiquinone] 1 alpha subcomplex subunit 13 [K11353]
* 111700168: cytochrome P450 307a1 [K14939]
* 111712707: 6-phosphofructo-2-kinase/fructose-2, 6-bisphosphatase [K19028; EC 2.7.1.105, 3.1.3.46]
* 111698869: 6-phosphofructo-2-kinase/fructose-2, 6-bisphosphatase 1 [K19029; EC 2.7.1.105, 3.1.3.46]
* 111715669: 6-phosphofructo-2-kinase/fructose-2, 6-bisphosphatase 1 [K19029; EC 2.7.1.105, 3.1.3.46]
* Tdc2 (111709425): tyrosine decarboxylase [K22329; EC 4.1.1.25]

Modules complete in this genome
* GABA (gamma-Aminobutyrate) shunt (M00027)
* C10-C20 isoprenoid biosynthesis, non-plant eukaryotes (M00367)
* Methionine degradation (M00035)
* Pyrimidine degradation, uracil => beta-alanine, thymine => 3-aminoisobutanoate (M00046)
* Adenine ribonucleotide biosynthesis, IMP => ADP,ATP (M00049)
* Guanine ribonucleotide biosynthesis, IMP => GDP,GTP (M00050)
* Pyrimidine ribonucleotide biosynthesis, UMP => UDP/UTP,CDP/CTP (M00052)
* Inositol phosphate metabolism, PI=> PIP2 => Ins(1,4,5)P3 => Ins(1,3,4,5)P4 (M00130)
* Polyamine biosynthesis, arginine => ornithine => putrescine (M00134)
* Lysine degradation, lysine => saccharopine => acetoacetyl-CoA (M00032)
* Deoxyribonucleotide biosynthesis, ADP/GDP/CDP/UDP => dATP/dGTP/dCTP/dUTP (M00053)
* beta-Oxidation, acyl-CoA synthesis (M00086)
* GABA biosynthesis, eukaryotes, putrescine => GABA (M00135)
* C1-unit interconversion, eukaryotes (M00141)
* Glycosaminoglycan biosynthesis, linkage tetrasaccharide (M00057)
* Cysteine biosynthesis, homocysteine + serine => cysteine (M00338)
* Tryptophan metabolism, tryptophan => kynurenine => 2-aminomuconate (M00038)
* Tyrosine degradation, tyrosine => homogentisate (M00044)
* Histidine degradation, histidine => N-formiminoglutamate => glutamate (M00045)
* NADH dehydrogenase (ubiquinone) Fe-S protein/flavoprotein complex, mitochondria (M00143)
* Succinate dehydrogenase (ubiquinone) (M00148)
* Citrate cycle, first carbon oxidation, oxaloacetate => 2-oxoglutarate (M00010)
* Citrate cycle, second carbon oxidation, 2-oxoglutarate => oxaloacetate (M00011)
* Glycolysis, core module involving three-carbon compounds (M00002)
* Gluconeogenesis, oxaloacetate => fructose-6P (M00003)
* Pentose phosphate pathway (Pentose phosphate cycle) (M00004)
* PRPP biosynthesis, ribose-5P => PRPP (M00005)
* Pentose phosphate pathway, oxidative phase, glucose-6P => ribulose-5P (M00006)
* Glycolysis (Embden-Meyerhof pathway), glucose => pyruvate (M00001)
* Glutathione biosynthesis, glutamate => glutathione (M00118)
* Fatty acid elongation in endoplasmic reticulum (M00415)
* Pentose phosphate pathway, non-oxidative phase, fructose-6P => ribose-5P (M00007)
* Citrate cycle (TCA cycle, Krebs cycle) (M00009)
* Glucuronate pathway (uronate pathway) (M00014)
* Proline biosynthesis, glutamate => proline (M00015)
* C5 isoprenoid biosynthesis, mevalonate pathway (M00095)
* Acylglycerol degradation (M00098)
* Sphingosine degradation (M00100)
* Propanoyl-CoA metabolism, propanoyl-CoA => succinyl-CoA (M00741)
* Purine degradation, xanthine => urea (M00546)
* UDP-Glc biosynthesis, Glc => UDP-Glc (M00549)
* Betaine biosynthesis, choline => betaine (M00555)
* Glycine cleavage system (M00621)
* Galactose degradation, Leloir pathway, galactose => alpha-D-glucose-1P (M00632)
* UDP-Gal biosynthesis, Gal => UDP-Gal (M00554)
* N-glycosylation by oligosaccharyltransferase (M00072)
* N-glycan precursor trimming (M00073)
* V-type ATPase, eukaryotes (M00160)
* Keratan sulfate degradation (M00079)
* Pyruvate oxidation, pyruvate => acetyl-CoA (M00307)
* Fatty acid elongation in mitochondria (M00085)
* beta-Oxidation (M00087)
* Triacylglycerol biosynthesis (M00089)
* Phosphatidylcholine (PC) biosynthesis, choline => PC (M00090)
* Phosphatidylethanolamine (PE) biosynthesis, ethanolamine => PE (M00092)
* beta-Oxidation, peroxisome, VLCFA (M00861)
* Heme biosynthesis, animals and fungi, glycine => heme (M00868)
* Tetrahydrobiopterin biosynthesis, GTP => BH4 (M00842)
* Glycogen degradation, glycogen => glucose-6P (M00855)
* Glycogen biosynthesis, glucose-1P => glycogen/starch (M00854)
* Lipoic acid biosynthesis, eukaryotes, octanoyl-ACP => dihydrolipoyl-H (M00882)
* Lipoic acid biosynthesis, animals and bacteria, octanoyl-ACP => dihydrolipoyl-H => dihydrolipoyl-E2 (M00883)
* Molybdenum cofactor biosynthesis, GTP => molybdenum cofactor (M00880)
* UDP-GlcNAc biosynthesis, eukaryotes, Fru-6P => UDP-GlcNAc (M00892)
* Proline degradation, proline => glutamate (M00970)
* Proline metabolism (M00972)
* Guanine ribonucleotide degradation, GMP => Urate (M00959)
* Betaine metabolism, animals, betaine => glycine (M00974)
* Adenine ribonucleotide degradation, AMP => Urate (M00958)
* Pyridoxal phosphate biosynthesis, R5P + glyceraldehyde-3P + glutamine => pyridoxal-P (M00916)
* GDP-L-Fuc biosynthesis, GDP-Man => GDP-L-Fuc (M01016)
* GPI-anchor remodeling (M00983)
* UDP-Galf biosynthesis, UDP-Glc => UDP-Galf (M01004)
* UDP-GlcNAc biosynthesis, GlcNAc => UDP-GlcNAc (M01003)
* GDP-Man biosynthesis, Man => GDP-Man (M01015)
* GDP-L-Fuc biosynthesis, L-Fuc => GDP-L-Fuc (M01001)
* GDP-Man biosynthesis, Fru-6P => GDP-Man (M01000)
